One subsystem of AGORA 1.03 Stenotrophomonas maltophilia D457, a genome-scale metabolic model of Stenotrophomonas maltophilia D457: 12 reactions and 12 genes.

1. 2-Hydroxybutyrate:NAD+ Oxidoreductase, EC 1.1.1.27
   2-Hydroxybutyrate + NAD+ <=> 2-Oxobutanoate + H+ + NADH  (cytosol)
   Genes: g.25005.CDS.2986

2. Acetoacetyl Coenzyme A:Acetate Coa-Transferase, EC 6.2.1.16
   acetoacetate + ATP + CoA => Acetoacetyl-CoA + AMP + Diphosphate  (cytosol)
   Genes: unknown gene and g.25005.CDS.2863

3. Acetate Coenzyme A Ligase (ADP-Forming), EC 6.2.1.13
   ATP + CoA + propionate => ADP + phosphate + Propanoyl-CoA  (cytosol)
   Genes: g.25005.CDS.4020 and g.25005.CDS.395

4. 2-Methylcitrate Synthase, EC 2.3.3.5
   H2O + Oxaloacetate + Propanoyl-CoA => 2-methylcitrate(3-) + CoA + H+  (cytosol)
   Genes: g.25005.CDS.3156 or g.25005.CDS.358

5. 2-methylcitrate dehydratase, EC 4.2.1.79
   2-methylcitrate(3-) => (Z)-but-2-ene-1,2,3-tricarboxylate + H2O  (cytosol)
   Genes: g.25005.CDS.3215 or g.25005.CDS.3455

6. 2-methylisocitrate dehydratase
   (Z)-but-2-ene-1,2,3-tricarboxylate + H2O => (2S,3R)-3-hydroxybutane-1,2,3-tricarboxylate  (cytosol)

7. methylisocitrate lyase, EC 4.1.3.30
   (2S,3R)-3-hydroxybutane-1,2,3-tricarboxylate <=> pyruvate + Succinate  (cytosol)
   Genes: g.25005.CDS.3282

8. Malonyl CoA pyruvate carboxytransferase
   Malonyl-CoA + pyruvate <=> Acetyl-CoA + Oxaloacetate  (cytosol)
   Genes: g.25005.CDS.1080

9. S 2 Methyl 3 oxopropanoyl CoA pyruvate carboxyltransferase
   (S)-methylmalonyl-CoA(5-) + pyruvate <=> Oxaloacetate + Propanoyl-CoA  (cytosol)
   Genes: g.25005.CDS.1080

10. Acetyl Coenzyme A Synthase (Propionate), EC 6.2.1.17
   ATP + CoA + propionate => AMP + Propanoyl-CoA + Diphosphate  (cytosol)
   Genes: g.25005.CDS.395

11. (S)-Methylmalonyl-CoA hydrolase
   H2O + (S)-methylmalonyl-CoA(5-) => Methylmalonate + CoA + H+  (cytosol)
   Genes: g.25005.CDS.969

12. 3-Oxopropanoate:NADP+ oxidoreductase (decarboxylating, CoA-acetylating)
   CoA + 3-oxopropanoate + NADP+ <=> H+ + Malonyl-CoA + NADPH  (cytosol)
   Genes: g.25005.CDS.3120

Subsystem: Propanoate metabolism